Coenzyme A Biosynthesis in an organism or community that the file does not name
Subsystem of MEint3119Balanced (celawson87/reverseEcology), a genome-scale metabolic model of an organism or community that the file does not name. It holds 8 reactions and 8 genes.

1. (R)-Pantoate:beta-alanine ligase (AMP-forming), EC 6.3.2.1
   ATP + beta-Alanine + Pantoate -> PPi + AMP + PAN  (cytoplasm)
   Genes: kb|g.236114.CDS.64

2. ATP:pantothenate 4'-phosphotransferase, EC 2.7.1.33
   ATP + PAN <-> ADP + 4-phosphopantothenate  (cytoplasm)
   Genes: (kb|g.236114.CDS.971 or kb|g.236114.CDS.35) or kb|g.236114.CDS.758

3. phosphopantothenate-cysteine ligase, EC 6.3.2.5
   L-Cysteine + 4-phosphopantothenate + CTP -> CMP + PPi + (R)-4'-Phosphopantothenoyl-L-cysteine  (cytoplasm)
   Genes: kb|g.236114.CDS.910

4. N-[(R)-4'-Phosphopantothenoyl]-L-cysteine carboxy-lyase, EC 4.1.1.36
   H+ + (R)-4'-Phosphopantothenoyl-L-cysteine -> CO2 + Phosphopantetheine  (cytoplasm)
   Genes: kb|g.236114.CDS.910 and kb|g.236114.CDS.910

5. ATP:pantetheine-4'-phosphate adenylyltransferase, EC 2.7.7.3
   ATP + Phosphopantetheine <-> PPi + Dephospho-CoA  (cytoplasm)
   Genes: kb|g.236114.CDS.176

6. ATP:dephospho-CoA 3'-phosphotransferase, EC 2.7.1.24
   ATP + Dephospho-CoA -> ADP + CoA  (cytoplasm)
   Genes: kb|g.236114.CDS.619

7. (R)-4'-Phosphopantothenate:L-cysteine ligase, EC 6.3.2.5
   ATP + L-Cysteine + 4-phosphopantothenate -> PPi + (R)-4'-Phosphopantothenoyl-L-cysteine + AMP  (cytoplasm)
   Genes: kb|g.236114.CDS.910

8. 5,10-Methylenetetrahydrofolate:3-methyl-2-oxobutanoate, EC 2.1.2.11
   H2O + 3-Methyl-2-oxobutanoate + 5-10-Methylenetetrahydrofolate <-> Tetrahydrofolate + 2-Dehydropantoate  (cytoplasm)
   Genes: kb|g.236114.CDS.445